One subsystem of bin_41 (msysbio/microbetag), a genome-scale metabolic model of an organism or community that the file does not name: 3 reactions and 3 genes.
The model file names no subsystems; reactions are grouped by the subsystem or pathway that their identifiers have in BiGG, VMH, KEGG or MetaCyc, so a group may be only a fragment of its pathway.

1. FORMATE-DEHYDROGENASE-NADP+-RXN
   Formate + NADP+ => CO2 + NADPH  (cytosol)
   Genes: SCN18_26_2_15_R1_F_scaffold_48_203432_205870__

2. NADH dehydrogenase (ubiquinone-8 & 3.5 protons), EC 1.6.5.3
   4.5 H+ [cytosol] + NADH [cytosol] + Ubiquinone-8 [cytosol] => 3.5 H+ [extracellular space] + NAD+ [cytosol] + Ubiquinol-8 [cytosol]
   Genes: SCN18_26_2_15_R1_F_scaffold_10_399259_401106__

3. Succinyl-coA reductase (NADPH), EC 1.2.1.76
   H+ + NADPH + Succinyl-CoA <=> CoA + NADP+ + Succinic semialdehyde  (cytosol)
   Genes: SCN18_26_2_15_R1_F_scaffold_49_298477_299943__

Subsystem: Oxidoreduction of electron transfer metabolites